# Biosynthesis of cofactors - Novosphingobium sp. Gsoil 351
KEGG pathway nog01240
Organism: Novosphingobium sp. Gsoil 351 (Prokaryotes > Bacteria > Alphaproteobacteria > Novosphingobium)
Derived from the reference map by orthology, which does not show that the pathway is active here.
Only part of this genome's gene assignments is listed here.
Class: Pathway map

Pyrimidine ribonucleotide biosynthesis, UMP => UDP/UTP,CDP/CTP (module M00052, complete in this genome):
(1) UMP <=> UDP. ATP + UMP <=> ADP + UDP (R00158, EC 2.7.4.22). Catalysed by uridylate kinase: GKE62_17195.
(2) UDP <=> UTP. ATP + UDP <=> ADP + UTP (R00156, EC 2.7.4.6). Catalysed by nucleoside-diphosphate kinase: GKE62_03175.
(3) UTP => CTP. ATP + UTP + Ammonia <=> ADP + Orthophosphate + CTP (R00571, EC 6.3.4.2). Catalysed by CTP synthase: GKE62_04025. Alternatively: ATP + UTP + L-Glutamine + H2O <=> ADP + Orthophosphate + CTP + L-Glutamate (R00573, EC 6.3.4.2). Catalysed by CTP synthase: GKE62_04025.
(4) CTP <=> CDP. ATP + CDP <=> ADP + CTP (R00570, EC 2.7.4.6). Catalysed by nucleoside-diphosphate kinase: GKE62_03175.

Coenzyme A biosynthesis, pantothenate => CoA (module M00120, complete in this genome):
(1) Pantothenate => D-4'-Phosphopantothenate. ATP + Pantothenate <=> ADP + D-4'-Phosphopantothenate (R03018, EC 2.7.1.33). Catalysed by type III pantothenate kinase: GKE62_04575.
(2) D-4'-Phosphopantothenate => (R)-4'-Phosphopantothenoyl-L-cysteine. CTP + D-4'-Phosphopantothenate + L-Cysteine <=> CMP + Diphosphate + (R)-4'-Phosphopantothenoyl-L-cysteine (R04231, EC 6.3.2.5). Catalysed by phosphopantothenoylcysteine decarboxylase / phosphopantothenate---cysteine ligase: GKE62_10090.
(3) (R)-4'-Phosphopantothenoyl-L-cysteine => Pantetheine 4'-phosphate. (R)-4'-Phosphopantothenoyl-L-cysteine <=> Pantetheine 4'-phosphate + CO2 (R03269, EC 4.1.1.36). Catalysed by phosphopantothenoylcysteine decarboxylase / phosphopantothenate---cysteine ligase: GKE62_10090.
(4) Pantetheine 4'-phosphate => Dephospho-CoA. ATP + Pantetheine 4'-phosphate <=> Diphosphate + Dephospho-CoA (R03035, EC 2.7.7.3). Catalysed by pantetheine-phosphate adenylyltransferase: coaD (GKE62_03860).
(5) Dephospho-CoA => CoA. ATP + Dephospho-CoA <=> ADP + CoA (R00130, EC 2.7.1.24). Catalysed by dephospho-CoA kinase: GKE62_10300.

Molybdenum cofactor biosynthesis, GTP => molybdenum cofactor (module M00880, complete in this genome):
(1) GTP => (8S)-3',8-Cyclo-7,8-dihydroguanosine 5'-triphosphate. GTP + S-Adenosyl-L-methionine + Reduced acceptor <=> (8S)-3',8-Cyclo-7,8-dihydroguanosine 5'-triphosphate + 5'-Deoxyadenosine + L-Methionine + Acceptor (R09394, EC 4.1.99.22). Catalysed by GTP 3',8-cyclase: moaA (GKE62_07340).
(2) (8S)-3',8-Cyclo-7,8-dihydroguanosine 5'-triphosphate => Precursor Z. (8S)-3',8-Cyclo-7,8-dihydroguanosine 5'-triphosphate + H2O <=> Precursor Z + Diphosphate (R11372, EC 4.6.1.17). Catalysed by cyclic pyranopterin monophosphate synthase: moaC (GKE62_04495).
(3) Precursor Z => Molybdopterin. Precursor Z + 2 Thiocarboxy-[sulfur-carrier protein] <=> Molybdopterin + 2 Sulfur-carrier protein (R09395, EC 2.8.1.12). Catalysed by molybdopterin synthase catalytic subunit: GKE62_07330.
(4) Molybdopterin => Adenylated molybdopterin. ATP + Molybdopterin <=> Diphosphate + Adenylated molybdopterin (R09726, EC 2.7.7.75). Catalysed by molybdopterin adenylyltransferase: moaB (GKE62_03710).
(5) Adenylated molybdopterin => Molybdoenzyme molybdenum cofactor. Adenylated molybdopterin + Molybdate <=> Molybdoenzyme molybdenum cofactor + AMP + H2O (R09735, EC 2.10.1.1). Catalysed by molybdopterin molybdotransferase: GKE62_04500.

Adenine ribonucleotide biosynthesis, IMP => ADP,ATP (module M00049, complete in this genome):
(1) IMP => N6-(1,2-Dicarboxyethyl)-AMP. GTP + IMP + L-Aspartate <=> GDP + Orthophosphate + N6-(1,2-Dicarboxyethyl)-AMP (R01135, EC 6.3.4.4). Catalysed by adenylosuccinate synthase: GKE62_06445.
(2) N6-(1,2-Dicarboxyethyl)-AMP => AMP. N6-(1,2-Dicarboxyethyl)-AMP <=> Fumarate + AMP (R01083, EC 4.3.2.2). Catalysed by adenylosuccinate lyase: GKE62_02650.
(3) AMP => ADP. ATP + AMP <=> 2 ADP (R00127, EC 2.7.4.3). Catalysed by adenylate kinase: GKE62_06910.
(4) ADP => ATP. ATP + NDP <=> ADP + Nucleoside triphosphate (R00331, EC 2.7.4.6). Catalysed by nucleoside-diphosphate kinase: GKE62_03175.

Lipoic acid biosynthesis, plants and bacteria, octanoyl-ACP => dihydrolipoyl-E2/H (module M00881, complete in this genome):
(1) Octanoyl-[acp] => [Lipoyl-carrier protein E2]-N6-octanoyl-L-lysine. Octanoyl-[acp] + Lipoyl-carrier protein E2 <=> [Lipoyl-carrier protein E2]-N6-octanoyl-L-lysine + Acyl-carrier protein (R12427, EC 2.3.1.181). Catalysed by lipoyl(octanoyl) transferase: lipB (GKE62_16725).
(2) [Lipoyl-carrier protein E2]-N6-octanoyl-L-lysine => Enzyme N6-(dihydrolipoyl)lysine. [Lipoyl-carrier protein E2]-N6-octanoyl-L-lysine + [Fe-S] cluster scaffold protein carrying a [4Fe-4S]2+ cluster + 2 S-Adenosyl-L-methionine + 2 Reduced [2Fe-2S] ferredoxin + 8 H+ <=> Enzyme N6-(dihydrolipoyl)lysine + [Fe-S] cluster scaffold protein + 2 Hydrogen sulfide + 4 Fe2+ + 2 L-Methionine + 2 5'-Deoxyadenosine + 2 Oxidized [2Fe-2S] ferredoxin (R12423, EC 2.8.1.8). Catalysed by lipoyl synthase: lipA (GKE62_01125).
(3) From the substrate of step 1: Octanoyl-[acp] => [Glycine cleavage system H]-N6-octanoyl-L-lysine. Octanoyl-[acp] + Glycine cleavage system H <=> [Glycine cleavage system H]-N6-octanoyl-L-lysine + Acyl-carrier protein (R12428, EC 2.3.1.181). Catalysed by lipoyl(octanoyl) transferase: lipB.
(4) [Glycine cleavage system H]-N6-octanoyl-L-lysine => Dihydrolipoylprotein. [Glycine cleavage system H]-N6-octanoyl-L-lysine + [Fe-S] cluster scaffold protein carrying a [4Fe-4S]2+ cluster + 2 S-Adenosyl-L-methionine + 2 Reduced [2Fe-2S] ferredoxin + 8 H+ <=> Dihydrolipoylprotein + [Fe-S] cluster scaffold protein + 2 Hydrogen sulfide + 4 Fe2+ + 2 L-Methionine + 2 5'-Deoxyadenosine + 2 Oxidized [2Fe-2S] ferredoxin (R12424, EC 2.8.1.8). Catalysed by lipoyl synthase: lipA.

Glutathione biosynthesis, glutamate => glutathione (module M00118, complete in this genome):
(1) L-Glutamate => gamma-L-Glutamyl-L-cysteine. ATP + L-Glutamate + L-Cysteine <=> ADP + Orthophosphate + gamma-L-Glutamyl-L-cysteine (R00894, EC 6.3.2.2). Catalysed by glutamate---cysteine ligase: GKE62_07215.
(2) gamma-L-Glutamyl-L-cysteine => Glutathione. ATP + gamma-L-Glutamyl-L-cysteine + Glycine <=> ADP + Orthophosphate + Glutathione (R00497, EC 6.3.2.3). Catalysed by glutathione synthase: gshB (GKE62_00805).

Riboflavin biosynthesis, plants and bacteria, GTP => riboflavin/FMN/FAD (module M00125, partly present):
(1) GTP => 2,5-Diamino-6-(5-phospho-D-ribosylamino)pyrimidin-4(3H)-one. GTP + 4 H2O <=> Formate + 2,5-Diamino-6-(5-phospho-D-ribosylamino)pyrimidin-4(3H)-one + 2 Orthophosphate (R00425, EC 3.5.4.25). Catalysed by GTP cyclohydrolase II: ribA (GKE62_09250); 3,4-dihydroxy 2-butanone 4-phosphate synthase / GTP cyclohydrolase II: ribB (GKE62_04295).
(2) 2,5-Diamino-6-(5-phospho-D-ribosylamino)pyrimidin-4(3H)-one => 5-Amino-6-(5'-phosphoribosylamino)uracil. 2,5-Diamino-6-(5-phospho-D-ribosylamino)pyrimidin-4(3H)-one + H2O <=> 5-Amino-6-(5'-phosphoribosylamino)uracil + Ammonia (R03459, EC 3.5.4.26). Catalysed by diaminohydroxyphosphoribosylaminopyrimidine deaminase / 5-amino-6-(5-phosphoribosylamino)uracil reductase: ribD (GKE62_17955).
(3) 5-Amino-6-(5'-phosphoribosylamino)uracil => 5-Amino-6-(5'-phospho-D-ribitylamino)uracil. 5-Amino-6-(5'-phospho-D-ribitylamino)uracil + NADP+ <=> 5-Amino-6-(5'-phosphoribosylamino)uracil + NADPH + H+ (R03458, EC 1.1.1.193). Catalysed by diaminohydroxyphosphoribosylaminopyrimidine deaminase / 5-amino-6-(5-phosphoribosylamino)uracil reductase: ribD.
(4) 5-Amino-6-(5'-phospho-D-ribitylamino)uracil => 5-Amino-6-(1-D-ribitylamino)uracil. Reaction R07280.
(5) New starting compound: D-Ribulose 5-phosphate => L-3,4-Dihydroxybutan-2-one 4-phosphate. D-Ribulose 5-phosphate <=> L-3,4-Dihydroxybutan-2-one 4-phosphate + Formate (R07281, EC 4.1.99.12). Catalysed by 3,4-dihydroxy 2-butanone 4-phosphate synthase: GKE62_13995; 3,4-dihydroxy 2-butanone 4-phosphate synthase / GTP cyclohydrolase II: ribB.
(6) 5-Amino-6-(1-D-ribitylamino)uracil + L-3,4-Dihydroxybutan-2-one 4-phosphate => 6,7-Dimethyl-8-(D-ribityl)lumazine. 5-Amino-6-(1-D-ribitylamino)uracil + L-3,4-Dihydroxybutan-2-one 4-phosphate <=> 6,7-Dimethyl-8-(D-ribityl)lumazine + 2 H2O + Orthophosphate (R04457, EC 2.5.1.78). Catalysed by 6,7-dimethyl-8-ribityllumazine synthase: GKE62_04300.
(7) 6,7-Dimethyl-8-(D-ribityl)lumazine => Riboflavin. 2 6,7-Dimethyl-8-(D-ribityl)lumazine <=> Riboflavin + 5-Amino-6-(1-D-ribitylamino)uracil (R00066, EC 2.5.1.9). Catalysed by riboflavin synthase: GKE62_17950.
(8) Riboflavin => FMN. ATP + Riboflavin <=> ADP + FMN (R00549, EC 2.7.1.26). Catalysed by riboflavin kinase / FMN adenylyltransferase: GKE62_09920.
(9) FMN => FAD. ATP + FMN <=> Diphosphate + FAD (R00161, EC 2.7.7.2). Catalysed by riboflavin kinase / FMN adenylyltransferase: GKE62_09920.

Pimeloyl-ACP biosynthesis, BioC-BioH pathway, malonyl-ACP => pimeloyl-ACP (module M00572, partly present):
(1) Malonyl-[acyl-carrier protein] => Malonyl-[acp] methyl ester. Reaction R09543.
(2) Malonyl-[acp] methyl ester => 3-Ketoglutaryl-[acp] methyl ester. Malonyl-[acp] methyl ester + Malonyl-[acyl-carrier protein] <=> 3-Ketoglutaryl-[acp] methyl ester + CO2 + Acyl-carrier protein (R10115, EC 2.3.1.179). Catalysed by 3-oxoacyl-[acyl-carrier-protein] synthase II: fabF (GKE62_14675).
(3) 3-Ketoglutaryl-[acp] methyl ester => 3-Hydroxyglutaryl-[acp] methyl ester. 3-Ketoglutaryl-[acp] methyl ester + NADPH + H+ <=> 3-Hydroxyglutaryl-[acp] methyl ester + NADP+ (R10116, EC 1.1.1.100). Catalysed by 3-oxoacyl-[acyl-carrier protein] reductase: GKE62_01325, GKE62_15400, GKE62_15675.
(4) 3-Hydroxyglutaryl-[acp] methyl ester => Enoylglutaryl-[acp] methyl ester. 3-Hydroxyglutaryl-[acp] methyl ester <=> Enoylglutaryl-[acp] methyl ester + H2O (R10117, EC 4.2.1.59). Catalysed by 3-hydroxyacyl-[acyl-carrier-protein] dehydratase: fabZ (GKE62_17235).
(5) Enoylglutaryl-[acp] methyl ester => Glutaryl-[acp] methyl ester. Enoylglutaryl-[acp] methyl ester + NADPH + H+ <=> Glutaryl-[acp] methyl ester + NADP+ (R10118, EC 1.3.1.10). Catalysed by enoyl-[acyl-carrier protein] reductase I: GKE62_10700.
(6) Glutaryl-[acp] methyl ester => 3-Ketopimeloyl-[acp] methyl ester. Glutaryl-[acp] methyl ester + Malonyl-[acyl-carrier protein] <=> 3-Ketopimeloyl-[acp] methyl ester + CO2 + Acyl-carrier protein (R10119, EC 2.3.1.179). Catalysed by 3-oxoacyl-[acyl-carrier-protein] synthase II: fabF.
(7) 3-Ketopimeloyl-[acp] methyl ester => 3-Hydroxypimeloyl-[acp] methyl ester. 3-Ketopimeloyl-[acp] methyl ester + NADPH + H+ <=> 3-Hydroxypimeloyl-[acp] methyl ester + NADP+ (R10120, EC 1.1.1.100). Catalysed by 3-oxoacyl-[acyl-carrier protein] reductase: GKE62_01325, GKE62_15400, GKE62_15675.
(8) 3-Hydroxypimeloyl-[acp] methyl ester => Enoylpimeloyl-[acp] methyl ester. 3-Hydroxypimeloyl-[acp] methyl ester <=> Enoylpimeloyl-[acp] methyl ester + H2O (R10121, EC 4.2.1.59). Catalysed by 3-hydroxyacyl-[acyl-carrier-protein] dehydratase: fabZ.
(9) Enoylpimeloyl-[acp] methyl ester => Pimeloyl-[acyl-carrier protein] methyl ester. Enoylpimeloyl-[acp] methyl ester + NADPH + H+ <=> Pimeloyl-[acyl-carrier protein] methyl ester + NADP+ (R10122, EC 1.3.1.10). Catalysed by enoyl-[acyl-carrier protein] reductase I: GKE62_10700.
(10) Pimeloyl-[acyl-carrier protein] methyl ester => Pimeloyl-[acyl-carrier protein]. Reaction R09725.

De novo pyrimidine biosynthesis, glutamine (+ PRPP) => UMP (module M00051, partly present):
(1) L-Glutamine => Carbamoyl phosphate. 2 ATP + L-Glutamine + HCO3- + H2O <=> 2 ADP + Orthophosphate + L-Glutamate + Carbamoyl phosphate (R00575, EC 6.3.5.5). Catalysed by carbamoyl-phosphate synthase large subunit: carB (GKE62_04370); carbamoyl-phosphate synthase small subunit: carA (GKE62_04375).
(2) Carbamoyl phosphate => N-Carbamoyl-L-aspartate. Carbamoyl phosphate + L-Aspartate <=> Orthophosphate + N-Carbamoyl-L-aspartate (R01397, EC 2.1.3.2). Catalysed by aspartate carbamoyltransferase catalytic subunit: GKE62_08035.
(3) N-Carbamoyl-L-aspartate => (S)-Dihydroorotate. (S)-Dihydroorotate + H2O <=> N-Carbamoyl-L-aspartate (R01993, EC 3.5.2.3). Catalysed by dihydroorotase: pyrC (GKE62_07280), GKE62_08040.
(4) (S)-Dihydroorotate => Orotate. (S)-Dihydroorotate + Quinone <=> Orotate + Hydroquinone (R01868, EC 1.3.5.2). Catalysed by dihydroorotate dehydrogenase: GKE62_12285.
(5) Orotate + 5-Phospho-alpha-D-ribose 1-diphosphate => Orotidine 5'-phosphate. Orotidine 5'-phosphate + Diphosphate <=> Orotate + 5-Phospho-alpha-D-ribose 1-diphosphate (R01870, EC 2.4.2.10). Catalysed by orotate phosphoribosyltransferase: GKE62_07405.
(6) Orotidine 5'-phosphate => UMP. Orotidine 5'-phosphate <=> UMP + CO2 (R00965, EC 4.1.1.23). Catalysed by orotidine-5'-phosphate decarboxylase: pyrF (GKE62_02660).

Heme biosynthesis, plants and bacteria, glutamate => heme (module M00121, partly present):
(1) L-Glutamate => L-Glutamyl-tRNA(Glu). tRNA(Glu) + L-Glutamate + ATP <=> L-Glutamyl-tRNA(Glu) + Diphosphate + AMP (R05578, EC 6.1.1.17). Catalysed by glutamyl-tRNA synthetase: GKE62_04525.
(2) L-Glutamyl-tRNA(Glu) => (S)-4-Amino-5-oxopentanoate. Reaction R04109.
(3) (S)-4-Amino-5-oxopentanoate => 5-Aminolevulinate. Reaction R02272.
(4) 5-Aminolevulinate => Porphobilinogen. 2 5-Aminolevulinate <=> Porphobilinogen + 2 H2O (R00036, EC 4.2.1.24). Catalysed by porphobilinogen synthase: hemB (GKE62_10470).
(5) Porphobilinogen => Hydroxymethylbilane. 4 Porphobilinogen + H2O <=> Hydroxymethylbilane + 4 Ammonia (R00084, EC 2.5.1.61). Catalysed by hydroxymethylbilane synthase: hemC (GKE62_18175).
(6) Hydroxymethylbilane => Uroporphyrinogen III. Hydroxymethylbilane <=> Uroporphyrinogen III + H2O (R03165, EC 4.2.1.75). Catalysed by uroporphyrinogen-III synthase: GKE62_18170.
(7) Uroporphyrinogen III => Coproporphyrinogen III. Uroporphyrinogen III <=> Coproporphyrinogen III + 4 CO2 (R03197, EC 4.1.1.37). Catalysed by uroporphyrinogen decarboxylase: GKE62_10320.
(8) Coproporphyrinogen III => Protoporphyrinogen IX. Reaction R03220 or R06895.
(9) Protoporphyrinogen IX => Protoporphyrin. Reaction R03222 or R09489 or R12605.
(10) Protoporphyrin => Heme. Protoporphyrin + Fe2+ <=> Heme + 2 H+ (R00310, EC 4.98.1.1). Catalysed by protoporphyrin/coproporphyrin ferrochelatase: GKE62_12485.

Siroheme biosynthesis, glutamyl-tRNA => siroheme (module M00846, partly present):
(1) L-Glutamyl-tRNA(Glu) => (S)-4-Amino-5-oxopentanoate. Reaction R04109.
(2) (S)-4-Amino-5-oxopentanoate => 5-Aminolevulinate. Reaction R02272.
(3) 5-Aminolevulinate => Porphobilinogen. Reaction R00036 (hemB), as in step 4 of module M00121.
(4) Porphobilinogen => Hydroxymethylbilane. Reaction R00084 (hemC), as in step 5 of module M00121.
(5) Hydroxymethylbilane => Uroporphyrinogen III. Reaction R03165 (GKE62_18170), as in step 6 of module M00121.
(6) Uroporphyrinogen III => Precorrin 2. 2 S-Adenosyl-L-methionine + Uroporphyrinogen III <=> 2 S-Adenosyl-L-homocysteine + Precorrin 2 (R03194, EC 2.1.1.107). Catalysed by uroporphyrin-III C-methyltransferase / precorrin-2 dehydrogenase / sirohydrochlorin ferrochelatase: GKE62_07450; uroporphyrin-III C-methyltransferase: cobA (GKE62_02425).
(7) Precorrin 2 => Sirohydrochlorin. Precorrin 2 + NAD+ <=> Sirohydrochlorin + NADH + H+ (R03947, EC 1.3.1.76). Catalysed by uroporphyrin-III C-methyltransferase / precorrin-2 dehydrogenase / sirohydrochlorin ferrochelatase: GKE62_07450.
(8) Sirohydrochlorin => Siroheme. Siroheme + 2 H+ <=> Fe2+ + Sirohydrochlorin (R02864, EC 4.99.1.4). Catalysed by uroporphyrin-III C-methyltransferase / precorrin-2 dehydrogenase / sirohydrochlorin ferrochelatase: GKE62_07450.

Thiamine biosynthesis, prokaryotes, AIR (+ DXP/tyrosine) => TMP/TPP (module M00127, partly present):
(1) Sulfur-carrier protein => Adenylyl-[sulfur-carrier protein]. Reaction R07459.
(2) Adenylyl-[sulfur-carrier protein] => Thiocarboxy-[sulfur-carrier protein]. Reaction R07461.
(3) New starting compound: L-Tyrosine => Iminoglycine. Reaction R10246.
(4) 1-Deoxy-D-xylulose 5-phosphate + Iminoglycine + Thiocarboxy-[sulfur-carrier protein] => 2-[(2R,5Z)-2-Carboxy-4-methylthiazol-5(2H)-ylidene]ethyl phosphate. 1-Deoxy-D-xylulose 5-phosphate + Iminoglycine + Thiocarboxy-[sulfur-carrier protein] <=> 2-[(2R,5Z)-2-Carboxy-4-methylthiazol-5(2H)-ylidene]ethyl phosphate + Sulfur-carrier protein + 2 H2O (R10247, EC 2.8.1.10). Catalysed by thiazole synthase: thiS (GKE62_12190).
(5) 2-[(2R,5Z)-2-Carboxy-4-methylthiazol-5(2H)-ylidene]ethyl phosphate => 2-(2-Carboxy-4-methylthiazol-5-yl)ethyl phosphate. Reaction R09977.
(6) New starting compound: Aminoimidazole ribotide => 4-Amino-2-methyl-5-(phosphooxymethyl)pyrimidine. Aminoimidazole ribotide + S-Adenosyl-L-methionine <=> 4-Amino-2-methyl-5-(phosphooxymethyl)pyrimidine + 5'-Deoxyadenosine + L-Methionine + Formate + CO (R03472, EC 4.1.99.17). Catalysed by phosphomethylpyrimidine synthase: thiC (GKE62_02540).
(7) 4-Amino-2-methyl-5-(phosphooxymethyl)pyrimidine => 4-Amino-5-hydroxymethyl-2-methylpyrimidine diphosphate. ATP + 4-Amino-2-methyl-5-(phosphooxymethyl)pyrimidine <=> ADP + 4-Amino-5-hydroxymethyl-2-methylpyrimidine diphosphate (R04509, EC 2.7.4.7). Catalysed by hydroxymethylpyrimidine/phosphomethylpyrimidine kinase: thiD (GKE62_09600).
(8) 4-Amino-5-hydroxymethyl-2-methylpyrimidine diphosphate + 2-(2-Carboxy-4-methylthiazol-5-yl)ethyl phosphate => Thiamin monophosphate. 4-Amino-5-hydroxymethyl-2-methylpyrimidine diphosphate + 2-(2-Carboxy-4-methylthiazol-5-yl)ethyl phosphate <=> Thiamin monophosphate + Diphosphate + CO2 (R10712, EC 2.5.1.3). Catalysed by thiamine-phosphate pyrophosphorylase: GKE62_01495, GKE62_11830.
(9) Thiamin monophosphate => Thiamin diphosphate. ATP + Thiamin monophosphate <=> ADP + Thiamin diphosphate (R00617, EC 2.7.4.16). Catalysed by thiamine-monophosphate kinase: thiL (GKE62_00505).

Pyridoxal phosphate biosynthesis, erythrose-4P => pyridoxal-P (module M00124, partly present):
(1) D-Erythrose 4-phosphate <=> 4-Phospho-D-erythronate. Reaction R01825.
(2) 4-Phospho-D-erythronate <=> 2-Oxo-3-hydroxy-4-phosphobutanoate. Reaction R04210.
(3) 2-Oxo-3-hydroxy-4-phosphobutanoate <=> O-Phospho-4-hydroxy-L-threonine. O-Phospho-4-hydroxy-L-threonine + 2-Oxoglutarate <=> 2-Oxo-3-hydroxy-4-phosphobutanoate + L-Glutamate (R05085, EC 2.6.1.52). Catalysed by phosphoserine aminotransferase: GKE62_00100.
(4) O-Phospho-4-hydroxy-L-threonine => 2-Amino-3-oxo-4-phosphonooxybutyrate. O-Phospho-4-hydroxy-L-threonine + NAD+ <=> 2-Amino-3-oxo-4-phosphonooxybutyrate + NADH + H+ (R05681, EC 1.1.1.262). Catalysed by 4-hydroxythreonine-4-phosphate dehydrogenase: pdxA (GKE62_03205).
(5) 2-Amino-3-oxo-4-phosphonooxybutyrate => 3-Amino-2-oxopropyl phosphate. 2-Amino-3-oxo-4-phosphonooxybutyrate <=> 3-Amino-2-oxopropyl phosphate + CO2 (R07406, EC 1.1.1.262). Catalysed by 4-hydroxythreonine-4-phosphate dehydrogenase: pdxA.
(6) 3-Amino-2-oxopropyl phosphate => Pyridoxine phosphate. 3-Amino-2-oxopropyl phosphate + 1-Deoxy-D-xylulose 5-phosphate <=> Pyridoxine phosphate + Orthophosphate + 2 H2O (R05838, EC 2.6.99.2). Catalysed by pyridoxine 5-phosphate synthase: GKE62_07410.
(7) Pyridoxine phosphate => Pyridoxal phosphate. Pyridoxine phosphate + Oxygen <=> Hydrogen peroxide + Pyridoxal phosphate (R00278, EC 1.4.3.5). Catalysed by pyridoxamine 5'-phosphate oxidase: pdxH (GKE62_10865).

Tetrahydrofolate biosynthesis, mediated by ribA and trpF, GTP => THF (module M00840, partly present):
(1) GTP => 2,5-Diamino-6-(5-phospho-D-ribosylamino)pyrimidin-4(3H)-one. Reaction R00425 (ribA, ribB), as in step 1 of module M00125.
(2) 2,5-Diamino-6-(5-phospho-D-ribosylamino)pyrimidin-4(3H)-one => Dihydroneopterin phosphate. Reaction R11072.
(3) Dihydroneopterin phosphate => 7,8-Dihydroneopterin. Reaction R04621.
(4) 7,8-Dihydroneopterin => 6-(Hydroxymethyl)-7,8-dihydropterin. 7,8-Dihydroneopterin <=> Glycolaldehyde + 6-(Hydroxymethyl)-7,8-dihydropterin (R03504, EC 4.1.2.25). Catalysed by 7,8-dihydroneopterin aldolase/epimerase/oxygenase: GKE62_07350.
(5) 6-(Hydroxymethyl)-7,8-dihydropterin => 6-Hydroxymethyl-7,8-dihydropterin diphosphate. ATP + 6-(Hydroxymethyl)-7,8-dihydropterin <=> AMP + 6-Hydroxymethyl-7,8-dihydropterin diphosphate (R03503, EC 2.7.6.3). Catalysed by 2-amino-4-hydroxy-6-hydroxymethyldihydropteridine diphosphokinase: folK (GKE62_08795).
(6) From the product of step 4: 6-(Hydroxymethyl)-7,8-dihydropterin => Dihydropteroate. Reaction R03066.
(7) From the product of step 5: 6-Hydroxymethyl-7,8-dihydropterin diphosphate => Dihydropteroate. Reaction R03067.
(8) Dihydropteroate => Dihydrofolate. ATP + Dihydropteroate + L-Glutamate <=> ADP + Orthophosphate + Dihydrofolate (R02237, EC 6.3.2.12, 6.3.2.17). Catalysed by dihydrofolate synthase / folylpolyglutamate synthase: GKE62_02700.
(9) Dihydrofolate <=> Tetrahydrofolate. Tetrahydrofolate + NAD+ <=> Dihydrofolate + NADH + H+ (R00936, EC 1.5.1.3). Catalysed by dihydrofolate reductase: GKE62_09925. Alternatively: Tetrahydrofolate + NADP+ <=> Dihydrofolate + NADPH + H+ (R00939, EC 1.5.1.3). Catalysed by dihydrofolate reductase: GKE62_09925.

NAD biosynthesis, aspartate => quinolinate => NAD (module M00115, partly present):
(1) L-Aspartate => Iminoaspartate. L-Aspartate + Oxygen <=> Iminoaspartate + Hydrogen peroxide (R00481, EC 1.4.3.16). Catalysed by L-aspartate oxidase: nadB (GKE62_09525).
(2) Iminoaspartate => Quinolinate. Quinolinate + 2 H2O + Orthophosphate <=> Iminoaspartate + Glycerone phosphate (R04292, EC 2.5.1.72). Catalysed by quinolinate synthase: nadA (GKE62_16695).
(3) Quinolinate => Nicotinate D-ribonucleotide. Nicotinate D-ribonucleotide + Diphosphate + CO2 <=> Quinolinate + 5-Phospho-alpha-D-ribose 1-diphosphate (R03348, EC 2.4.2.19). Catalysed by nicotinate-nucleotide pyrophosphorylase (carboxylating): nadC (GKE62_11675).
(4) Nicotinate D-ribonucleotide => Deamino-NAD+. ATP + Nicotinate D-ribonucleotide <=> Diphosphate + Deamino-NAD+ (R03005, EC 2.7.7.18). Catalysed by nicotinate-nucleotide adenylyltransferase: GKE62_10565.
(5) Deamino-NAD+ => NAD+. Reaction R00189 or R00257.

Biotin biosynthesis, pimeloyl-ACP/CoA => biotin (module M00123, partly present):
(1) Pimeloyl-[acyl-carrier protein] => 8-Amino-7-oxononanoate. Pimeloyl-[acyl-carrier protein] + L-Alanine <=> 8-Amino-7-oxononanoate + Acyl-carrier protein + CO2 (R10124, EC 2.3.1.47). Catalysed by 8-amino-7-oxononanoate synthase: GKE62_13800, GKE62_15500.
(2) New starting compound: Pimeloyl-CoA => 8-Amino-7-oxononanoate. Pimeloyl-CoA + L-Alanine <=> 8-Amino-7-oxononanoate + CoA + CO2 (R03210, EC 2.3.1.47). Catalysed by 8-amino-7-oxononanoate synthase: GKE62_13800, GKE62_15500.
(3) 8-Amino-7-oxononanoate => 7,8-Diaminononanoate. S-Adenosyl-L-methionine + 8-Amino-7-oxononanoate <=> S-Adenosyl-4-methylthio-2-oxobutanoate + 7,8-Diaminononanoate (R03231, EC 2.6.1.62). Catalysed by adenosylmethionine---8-amino-7-oxononanoate aminotransferase: GKE62_15510.
(4) 7,8-Diaminononanoate => Dethiobiotin. Reaction R03182.
(5) Dethiobiotin => Biotin. Dethiobiotin + Sulfur donor + 2 S-Adenosyl-L-methionine + 2 e- + 2 H+ <=> Biotin + 2 L-Methionine + 2 5'-Deoxyadenosine (R01078, EC 2.8.1.6). Catalysed by biotin synthase: bioB (GKE62_03350), bioB (GKE62_07835).

Pantothenate biosynthesis, valine/L-aspartate => pantothenate (module M00119, partly present):
(1) L-Valine <=> 3-Methyl-2-oxobutanoic acid. L-Valine + 2-Oxoglutarate <=> 3-Methyl-2-oxobutanoic acid + L-Glutamate (R01214, EC 2.6.1.42). Catalysed by branched-chain amino acid aminotransferase: GKE62_16545.
(2) 3-Methyl-2-oxobutanoic acid => 2-Dehydropantoate. 5,10-Methylenetetrahydrofolate + 3-Methyl-2-oxobutanoic acid + H2O <=> Tetrahydrofolate + 2-Dehydropantoate (R01226, EC 2.1.2.11). Catalysed by 3-methyl-2-oxobutanoate hydroxymethyltransferase: panB (GKE62_01420).
(3) 2-Dehydropantoate => (R)-Pantoate. Reaction R02472.
(4) New starting compound: L-Aspartate => beta-Alanine. Reaction R00489.
(5) (R)-Pantoate + beta-Alanine => Pantothenate. ATP + (R)-Pantoate + beta-Alanine <=> AMP + Diphosphate + Pantothenate (R02473, EC 6.3.2.1). Catalysed by pantoate--beta-alanine ligase: GKE62_10115.

Further reactions:
- Hydrogenobyrinate a,c diamide => Cob(II)yrinate a,c diamide. Hydrogenobyrinate a,c diamide + Cobalt ion + ATP + H2O <=> Cob(II)yrinate a,c diamide + Orthophosphate + ADP + H+ (R05227, EC 6.6.1.2). Catalysed by cobaltochelatase CobS: cobS (GKE62_00620); cobaltochelatase CobT: cobT (GKE62_01925).
- 4-Hydroxybenzoate + all-trans-Polyprenyl diphosphate => 4-Hydroxy-3-polyprenylbenzoate. all-trans-Polyprenyl diphosphate + 4-Hydroxybenzoate <=> 4-Hydroxy-3-polyprenylbenzoate + Diphosphate (R05000, EC 2.5.1.39). Catalysed by 4-hydroxybenzoate polyprenyltransferase: GKE62_07205.
- 4-Hydroxy-3-polyprenylbenzoate => 2-Polyprenylphenol. 2-Polyprenylphenol + CO2 <=> 4-Hydroxy-3-polyprenylbenzoate (R04985, EC 4.1.1.98). Catalysed by flavin prenyltransferase: GKE62_05185.
- 2-Polyprenyl-6-hydroxyphenol => 2-Polyprenyl-6-methoxyphenol. 2-Polyprenyl-6-hydroxyphenol + S-Adenosyl-L-methionine <=> 2-Polyprenyl-6-methoxyphenol + S-Adenosyl-L-homocysteine (R08769, EC 2.1.1.222). Catalysed by 2-polyprenyl-6-hydroxyphenyl methylase / 3-demethylubiquinone-9 3-methyltransferase: ubiG (GKE62_12620).
- 5-Methoxy-2-methyl-3-(all-trans-polyprenyl)benzene-1,4-diol => 3-Demethylubiquinol. 5-Methoxy-2-methyl-3-(all-trans-polyprenyl)benzene-1,4-diol + Reduced acceptor + Oxygen <=> 3-Demethylubiquinol + Acceptor + H2O (R12067, EC 1.14.99.60). Catalysed by 3-demethoxyubiquinol 3-hydroxylase: GKE62_10595.
- 3-Demethylubiquinol => Ubiquinol. S-Adenosyl-L-methionine + 3-Demethylubiquinol <=> S-Adenosyl-L-homocysteine + Ubiquinol (R12657, EC 2.1.1.64). Catalysed by 2-polyprenyl-6-hydroxyphenyl methylase / 3-demethylubiquinone-9 3-methyltransferase: ubiG.
- Cob(II)yrinate a,c diamide => Adenosyl cobyrinate a,c diamide. 2 ATP + 2 Cob(II)yrinate a,c diamide + [Reduced NADPH---hemoprotein reductase] <=> 2 Triphosphate + 2 Adenosyl cobyrinate a,c diamide + [Oxidized NADPH---hemoprotein reductase] (R12184, EC 2.5.1.17). Catalysed by cob(I)alamin adenosyltransferase: GKE62_12435.
- Coproporphyrin III => Fe-coproporphyrin III. Fe-coproporphyrin III + 2 H+ <=> Coproporphyrin III + Fe2+ (R11329, EC 4.99.1.9). Catalysed by protoporphyrin/coproporphyrin ferrochelatase: GKE62_12485.
- L-Formylkynurenine => L-Kynurenine. L-Formylkynurenine + H2O <=> Formate + L-Kynurenine (R01959, EC 3.5.1.9). Catalysed by arylformamidase: kynB (GKE62_03985), GKE62_14760.
- 3-Hydroxy-L-kynurenine => 3-Hydroxyanthranilate. 3-Hydroxy-L-kynurenine + H2O <=> 3-Hydroxyanthranilate + L-Alanine (R02668, EC 3.7.1.3). Catalysed by kynureninase: kynU (GKE62_03990), kynU (GKE62_14755).
- D-Fructose 6-phosphate => D-Mannose 6-phosphate. D-Mannose 6-phosphate <=> D-Fructose 6-phosphate (R00772, EC 5.3.1.8). Catalysed by mannose-6-phosphate isomerase: GKE62_12640.
- Glycine => 5-Aminolevulinate. Succinyl-CoA + Glycine <=> 5-Aminolevulinate + CoA + CO2 (R00830, EC 2.3.1.37). Catalysed by 5-aminolevulinate synthase: hemA (GKE62_08575), hemA (GKE62_16875).
- D-Glucose 1-phosphate => UDP-glucose. UTP + D-Glucose 1-phosphate <=> Diphosphate + UDP-glucose (R00289, EC 2.7.7.9). Catalysed by UTP--glucose-1-phosphate uridylyltransferase: galU (GKE62_11405).
- UDP-glucose => UDP-glucuronate. UDP-glucose + H2O + 2 NAD+ <=> UDP-glucuronate + 2 NADH + 2 H+ (R00286, EC 1.1.1.22). Catalysed by UDPglucose 6-dehydrogenase: GKE62_12100.
- 3-Aminopropanal => beta-Alanine. 3-Aminopropanal + NAD+ + H2O <=> beta-Alanine + NADH + H+ (R00904, EC 1.2.1.3). Catalysed by aldehyde dehydrogenase (NAD+): GKE62_01785, GKE62_06350, GKE62_08685, GKE62_13165, GKE62_14015.
- 5,10-Methylenetetrahydrofolate <=> 5,10-Methenyltetrahydrofolate. 5,10-Methylenetetrahydrofolate + NADP+ <=> 5,10-Methenyltetrahydrofolate + NADPH (R01220, EC 1.5.1.5). Catalysed by methylenetetrahydrofolate dehydrogenase (NADP+) / methenyltetrahydrofolate cyclohydrolase: folD (GKE62_09180).
- 5,10-Methenyltetrahydrofolate <=> 10-Formyltetrahydrofolate. 5,10-Methenyltetrahydrofolate + H2O <=> 10-Formyltetrahydrofolate + H+ (R01655, EC 3.5.4.9). Catalysed by methylenetetrahydrofolate dehydrogenase (NADP+) / methenyltetrahydrofolate cyclohydrolase: folD.
- 7,8-Dihydroneopterin 3'-triphosphate => 7,8-Dihydroneopterin. 7,8-Dihydroneopterin 3'-triphosphate + 3 H2O <=> 7,8-Dihydroneopterin + 3 Orthophosphate (R04620, EC 3.1.3.1). Catalysed by alkaline phosphatase D: GKE62_10815, GKE62_13370.
- Chorismate => 4-Amino-4-deoxychorismate. Chorismate + L-Glutamine <=> 4-Amino-4-deoxychorismate + L-Glutamate (R01716, EC 2.6.1.85). Catalysed by para-aminobenzoate synthetase / 4-amino-4-deoxychorismate lyase: pabB (GKE62_08320).
- 4-Amino-4-deoxychorismate => 4-Aminobenzoate. 4-Amino-4-deoxychorismate <=> 4-Aminobenzoate + Pyruvate (R05553, EC 4.1.3.38). Catalysed by para-aminobenzoate synthetase / 4-amino-4-deoxychorismate lyase: pabB.
- Heme O => Heme A. Heme O + H2O + 2 Acceptor <=> Heme A + 2 Reduced acceptor (R07412, EC 1.17.99.9). Catalysed by heme a synthase: GKE62_12200.
- GTP => 7,8-Dihydroneopterin 3'-triphosphate. GTP + H2O <=> 7,8-Dihydroneopterin 3'-triphosphate + Formate (R00424, EC 3.5.4.16). Catalysed by GTP cyclohydrolase IA: folE (GKE62_03040).
- 4-Methyl-5-(2-phosphooxyethyl)thiazole + 4-Amino-5-hydroxymethyl-2-methylpyrimidine diphosphate => Thiamin monophosphate. 4-Amino-5-hydroxymethyl-2-methylpyrimidine diphosphate + 4-Methyl-5-(2-phosphooxyethyl)thiazole <=> Diphosphate + Thiamin monophosphate (R03223, EC 2.5.1.3). Catalysed by thiamine-phosphate pyrophosphorylase: GKE62_01495, GKE62_11830.
- NAD+ => NADP+. ATP + NAD+ <=> ADP + NADP+ (R00104, EC 2.7.1.23). Catalysed by NAD+ kinase: GKE62_01630.
- Dihydrofolate <=> Folate. Dihydrofolate + NAD+ <=> Folate + NADH + H+ (R02235, EC 1.5.1.3). Catalysed by dihydrofolate reductase: GKE62_09925.
- Folate => Tetrahydrofolate. Tetrahydrofolate + 2 NAD+ <=> Folate + 2 NADH + 2 H+ (R00937, EC 1.5.1.3). Catalysed by dihydrofolate reductase: GKE62_09925.
- Tetrahydrofolate <=> THF-L-glutamate. ATP + Tetrahydrofolate + L-Glutamate <=> ADP + Orthophosphate + THF-L-glutamate (R00942, EC 6.3.2.17). Catalysed by dihydrofolate synthase / folylpolyglutamate synthase: GKE62_02700.
- Folate => Tetrahydrofolate. Tetrahydrofolate + 2 NADP+ <=> Folate + 2 NADPH + 2 H+ (R00940, EC 1.5.1.3). Catalysed by dihydrofolate reductase: GKE62_09925.
- Dihydrofolate <=> Folate. Dihydrofolate + NADP+ <=> Folate + NADPH + H+ (R02236, EC 1.5.1.3). Catalysed by dihydrofolate reductase: GKE62_09925.
- UDP-glucuronate <=> UDP-D-galacturonate (R01385, EC 5.1.3.6). Catalysed by UDP-glucuronate 4-epimerase: GKE62_10625.
- 4-Amino-5-hydroxymethyl-2-methylpyrimidine => 4-Amino-2-methyl-5-(phosphooxymethyl)pyrimidine. ATP + 4-Amino-5-hydroxymethyl-2-methylpyrimidine <=> ADP + 4-Amino-2-methyl-5-(phosphooxymethyl)pyrimidine (R03471, EC 2.7.1.49). Catalysed by hydroxymethylpyrimidine/phosphomethylpyrimidine kinase: thiD.
- Enzyme N6-(dihydrolipoyl)lysine <=> Enzyme N6-(lipoyl)lysine. Enzyme N6-(dihydrolipoyl)lysine + NAD+ <=> Enzyme N6-(lipoyl)lysine + NADH + H+ (R07618, EC 1.8.1.4). Catalysed by dihydrolipoyl dehydrogenase: lpdA (GKE62_00960), lpdA (GKE62_06835).
- L-Methionine => S-Adenosyl-L-methionine. Orthophosphate + Diphosphate + S-Adenosyl-L-methionine <=> ATP + L-Methionine + H2O (R00177, EC 2.5.1.6). Catalysed by S-adenosylmethionine synthetase: GKE62_09005.
- Cob(I)alamin => Cobamide coenzyme. ATP + Cob(I)alamin <=> Triphosphate + Cobamide coenzyme (R01492, EC 2.5.1.17). Catalysed by cob(I)alamin adenosyltransferase: GKE62_12435.
- 3-(4-Hydroxyphenyl)pyruvate => Homogentisate. 3-(4-Hydroxyphenyl)pyruvate + Oxygen <=> Homogentisate + CO2 (R02521, EC 1.13.11.27). Catalysed by 4-hydroxyphenylpyruvate dioxygenase: hppD (GKE62_00415).
- L-Cysteine => [Enzyme]-S-sulfanylcysteine. [Enzyme]-cysteine + L-Cysteine <=> [Enzyme]-S-sulfanylcysteine + L-Alanine (R07460, EC 2.8.1.7). Catalysed by cysteine desulfurase: GKE62_00740.
- 7,8-Dihydrobiopterin => Tetrahydrobiopterin. Tetrahydrobiopterin + NADP+ <=> 7,8-Dihydrobiopterin + NADPH + H+ (R11765, EC 1.5.1.3). Catalysed by dihydrofolate reductase: GKE62_09925.
- THF-polyglutamate <=> THF-polyglutamate. ATP + THF-polyglutamate(n) + L-Glutamate <=> ADP + Orthophosphate + THF-polyglutamate(n+1) (R04241, EC 6.3.2.17). Catalysed by dihydrofolate synthase / folylpolyglutamate synthase: GKE62_02700.

Modules complete in this genome:
- Adenine ribonucleotide biosynthesis, IMP => ADP,ATP (M00049)
- Pyrimidine ribonucleotide biosynthesis, UMP => UDP/UTP,CDP/CTP (M00052)
- Glutathione biosynthesis, glutamate => glutathione (M00118)
- Coenzyme A biosynthesis, pantothenate => CoA (M00120)
- Lipoic acid biosynthesis, plants and bacteria, octanoyl-ACP => dihydrolipoyl-E2/H (M00881)
- Molybdenum cofactor biosynthesis, GTP => molybdenum cofactor (M00880)
